Propanoate metabolism - Pantoea sp. PSNIH2
KEGG pathway panp00640
Organism: Pantoea sp. PSNIH2 (Prokaryotes > Bacteria > Enterobacteria > Pantoea)
Genes are placed on KEGG's reference pathway by orthology. The organism may not use every step.
Class: Metabolism > Carbohydrate metabolism

Reactions:
- Propenoyl-CoA <=> 3-Hydroxypropionyl-CoA. 3-Hydroxypropionyl-CoA <=> Propenoyl-CoA + H2O (R03045, EC 4.2.1.17). Catalysed by 3-hydroxyacyl-CoA dehydrogenase / enoyl-CoA hydratase / 3-hydroxybutyryl-CoA epimerase: fadJ (PSNIH2_04020); 3-hydroxyacyl-CoA dehydrogenase / enoyl-CoA hydratase / 3-hydroxybutyryl-CoA epimerase / enoyl-CoA isomerase: fadB (PSNIH2_16310).
- 3-Oxopropanoate => Acetyl-CoA. 3-Oxopropanoate + CoA + NAD+ <=> Acetyl-CoA + CO2 + NADH + H+ (R00705, EC 1.2.1.18, 1.2.1.27). Catalysed by malonate-semialdehyde dehydrogenase (acetylating) / methylmalonate-semialdehyde dehydrogenase: PSNIH2_18540.
- 3-Oxopropanoate => Acetyl-CoA. 3-Oxopropanoate + CoA + NADP+ <=> Acetyl-CoA + CO2 + NADPH + H+ (R00706, EC 1.2.1.18). Catalysed by malonate-semialdehyde dehydrogenase (acetylating) / methylmalonate-semialdehyde dehydrogenase: PSNIH2_18540.
- (Z)-But-2-ene-1,2,3-tricarboxylate <=> (2S,3R)-3-Hydroxybutane-1,2,3-tricarboxylate. (2S,3R)-3-Hydroxybutane-1,2,3-tricarboxylate <=> (Z)-But-2-ene-1,2,3-tricarboxylate + H2O (R04425, EC 4.2.1.99). Catalysed by aconitate hydratase 2 / 2-methylisocitrate dehydratase: PSNIH2_14285; aconitate hydratase A / 2-methylisocitrate dehydratase: PSNIH2_07585.
- Propanoyl-CoA <=> Propionyladenylate. Propionyladenylate + CoA <=> AMP + Propanoyl-CoA (R00926, EC 6.2.1.1). Catalysed by acetyl-CoA synthetase: PSNIH2_00165.
- Propionyladenylate <=> Propanoate. ATP + Propanoate <=> Diphosphate + Propionyladenylate (R01354, EC 6.2.1.1). Catalysed by acetyl-CoA synthetase: PSNIH2_00165.
- Propanoyl phosphate <=> Propanoyl-CoA. Propanoyl-CoA + Orthophosphate <=> Propanoyl phosphate + CoA (R00921, EC 2.3.1.8). Catalysed by phosphate acetyltransferase: PSNIH2_04245.
- 2-Oxobutanoate <=> Propanoyl-CoA. 2-Oxobutanoate + CoA <=> Propanoyl-CoA + Formate (R06987, EC 2.3.1.54). Catalysed by formate C-acetyltransferase: PSNIH2_11055.
- Enzyme N6-(dihydrolipoyl)lysine => Enzyme N6-(lipoyl)lysine. Enzyme N6-(dihydrolipoyl)lysine + NAD+ <=> Enzyme N6-(lipoyl)lysine + NADH + H+ (R07618, EC 1.8.1.4). Catalysed by dihydrolipoyl dehydrogenase: PSNIH2_14305.
- Propanoate <=> Propanoyl phosphate. ATP + Propanoate <=> ADP + Propanoyl phosphate (R01353, EC 2.7.2.1). Catalysed by acetate kinase: PSNIH2_04250.
- Propenoyl-CoA => Propanoyl-CoA. Propanoyl-CoA + NADP+ <=> Propenoyl-CoA + NADPH + H+ (R00919, EC 1.3.1.-). Catalysed by acrylyl-CoA reductase (NADPH): PSNIH2_16175, PSNIH2_22340.
- beta-Alanine <=> 3-Oxopropanoate. beta-Alanine + 2-Oxoglutarate <=> 3-Oxopropanoate + L-Glutamate (R00908, EC 2.6.1.19). Catalysed by 4-aminobutyrate aminotransferase / (S)-3-amino-2-methylpropionate transaminase / 5-aminovalerate transaminase: PSNIH2_05255.
- Acetyl-CoA => Malonyl-CoA. ATP + Acetyl-CoA + HCO3- <=> ADP + Orthophosphate + Malonyl-CoA (R00742, EC 6.4.1.2). Catalysed by acetyl-CoA carboxylase, biotin carboxylase subunit: PSNIH2_16200; acetyl-CoA carboxylase carboxyl transferase subunit alpha: PSNIH2_13945; acetyl-CoA carboxylase carboxyl transferase subunit beta: PSNIH2_04125; acetyl-CoA carboxylase biotin carboxyl carrier protein: PSNIH2_16195.
- (S)-Methylmalonate semialdehyde => Propanoyl-CoA. (S)-Methylmalonate semialdehyde + CoA + NAD+ <=> Propanoyl-CoA + CO2 + NADH + H+ (R00935, EC 1.2.1.27). Catalysed by malonate-semialdehyde dehydrogenase (acetylating) / methylmalonate-semialdehyde dehydrogenase: PSNIH2_18540.
- Succinate <=> Succinyl-CoA. ATP + Succinate + CoA <=> ADP + Orthophosphate + Succinyl-CoA (R00405, EC 6.2.1.5). Catalysed by succinyl-CoA synthetase alpha subunit: PSNIH2_11990; succinyl-CoA synthetase beta subunit: sucC (PSNIH2_11995).
- Glycerone phosphate => Methylglyoxal. Glycerone phosphate <=> Methylglyoxal + Orthophosphate (R01016, EC 4.2.3.3). Catalysed by methylglyoxal synthase: PSNIH2_10810.
- Hydroxyacetone => Propane-1,2-diol. Propane-1,2-diol + NAD+ <=> Hydroxyacetone + NADH + H+ (R10717, EC 1.1.1.6). Catalysed by glycerol dehydrogenase: PSNIH2_06265.
- (S)-Lactaldehyde <=> Methylglyoxal. (S)-Lactaldehyde + NAD+ <=> Methylglyoxal + NADH + H+ (R10715, EC 1.1.1.6). Catalysed by glycerol dehydrogenase: PSNIH2_06265.
